One subsystem of 2130.41 (emmamglass/PATHGENN), a genome-scale metabolic model of Ureaplasma urealyticum: 7 reactions and 1 gene.
The model file names no subsystems; reactions are grouped by the subsystem or pathway that their identifiers have in BiGG, VMH, KEGG or MetaCyc, so a group may be only a fragment of its pathway.
Identifiers like dex:HWD60_13890 are KEGG genes, often of other species, which seem to stand in for this genome's matching genes.

1. Enoyl-Coa Hydratase (C8:0), EC 4.2.1.17, 4.2.1.74
   (S)-Hydroxyoctanoyl-CoA ⇌ (2E)-Octenoyl-CoA + H2O  (cytosol)
   Genes: dex:HWD60_13890

2. Enoyl-Coa Hydratase (C6:0), EC 4.2.1.-, 4.2.1.17, 4.2.1.74
   (S)-Hydroxyhexanoyl-CoA ⇌ (2E)-Hexenoyl-CoA + H2O  (cytosol)
   Genes: dex:HWD60_13890

3. Enoyl-Coa Hydratase (C14:0), EC 4.2.1.17, 4.2.1.74
   (S)-3-Hydroxytetradecanoyl-CoA ⇌ (2E)-Tetradecenoyl-CoA + H2O  (cytosol)
   Genes: dex:HWD60_13890

4. Enoyl-Coa Hydratase (C12:0), EC 4.2.1.17, 4.2.1.74
   (S)-3-Hydroxydodecanoyl-CoA ⇌ (2E)-Dodecenoyl-CoA + H2O  (cytosol)
   Genes: dex:HWD60_13890

5. Enoyl-Coa Hydratase (C10:0), EC 4.2.1.17, 4.2.1.74
   (S)-Hydroxydecanoyl-CoA ⇌ (2E)-Decenoyl-CoA + H2O  (cytosol)
   Genes: dex:HWD60_13890

6. (3S)-3-Hydroxyacyl-CoA hydro-lyase, EC 4.2.1.-, 4.2.1.134, 4.2.1.17
   (S)-3-Hydroxyacyl-CoA ⇌ trans-2-Enoyl-CoA + H2O  (cytosol)
   Genes: dex:HWD60_13890

7. Enoyl-Coa Hydratase (C16:0), EC 4.2.1.17, 4.2.1.74
   (S)-3-Hydroxyhexadecanoyl-CoA ⇌ (2E)-Hexadecenoyl-CoA + H2O  (cytosol)
   Genes: dex:HWD60_13890

Subsystem: Fatty acid elongation